Ascorbate and aldarate metabolism in Escherichia coli P0305260 9
Subsystem of AGORA2 Escherichia coli P0305260 9, a genome-scale metabolic model of Escherichia coli P0305260 9, version 2.01. It holds 6 reactions and 4 genes.

1. L-ascorbate 6-phosphate lactonase, EC 3.1.1.-
   L-ascorbate-6-phosphate + Water → 3-keto-L-gulonate-6-phosphate + proton  (cytosol)
   Genes: ECP03052609_RS22655

2. galactarate dehydratase, EC 4.2.1.42
   D-Galactarate → 5-Dehydro-4-deoxy-D-glucarate + Water  (cytosol)
   Genes: ECP03052609_RS16855

3. 5-dehydro-4-deoxyglucarate aldolase, EC 4.1.2.20
   5-Dehydro-4-deoxy-D-glucarate → 2-Hydroxy-3-oxopropanoate + Pyruvate  (cytosol)
   Genes: ECP03052609_RS16845

4. 2-dehydro-3-deoxyglucarate aldolase (EC 4.1.2.20)
   2-Hydroxy-3-oxopropanoate + Pyruvate ⇌ 2-Dehydro-3-deoxy-D-glucarate  (cytosol)
   Genes: ECP03052609_RS16845

5. glucarate dehydratase, EC 4.2.1.40
   D-glucarate(2-) → 5-Dehydro-4-deoxy-D-glucarate + Water  (cytosol)
   Genes: ECP03052609_RS14980

6. D-glucarate hydro-lyase, EC 4.2.1.40
   D-glucarate(2-) → 2-Dehydro-3-deoxy-D-glucarate + Water  (cytosol)
   Genes: ECP03052609_RS14980

Genes: ECP03052609_RS16845, ECP03052609_RS22655, ECP03052609_RS16855, ECP03052609_RS14980